A KEGG organism pathway
Organism: Brucella abortus BDW (Prokaryotes > Bacteria > Alphaproteobacteria > Brucella)
Genes are placed on KEGG's reference pathway by orthology. The organism may not use every step.

Genes:
- cysE (DK48_861): serine O-acetyltransferase [K00640; EC 2.3.1.30]

This pathway is Exopolysaccharide biosynthesis - Brucella abortus BDW.
KEGG pathway babb00543
Class: Metabolism > Glycan biosynthesis and metabolism
